KBase model GCF_001787335.1: Lipopolysaccharide Biosynthesis / Recycling
Organism: Kozakia baliensis
10 reactions.
The model file names no subsystems; reactions are grouped by the subsystem or pathway that their identifiers have in BiGG, VMH, KEGG or MetaCyc, so a group may be only a fragment of its pathway.

1. LPS heptose kinase I (LPS core synthesis)
   ATP + heptosyl-heptosyl-kdo2-lipidA → ADP + 4 H+ + phospho-heptosyl-heptosyl-kdo2-lipidA  (cytosol)

2. heptosyltransferase III (LPS core synthesis)
   ADP-L-glycero-D-manno-heptose + phospho-heptosyl-heptosyl-kdo2-lipidA → ADP + heptosyl-phospho-heptosyl-heptosyl-kdo2-lipidA  (cytosol)

3. LPS heptose kinase II (LPS core synthesis)
   ATP + heptosyl-phospho-heptosyl-heptosyl-kdo2-lipidA → ADP + H+ + phospho-heptosyl-phospho-heptosyl-heptosyl-kdo2-lipidA  (cytosol)

4. 3-deoxy-D-manno-octulosonic acid transferase III (LPS core biosynthesis)
   CMP-KDO + phospho-heptosyl-phospho-heptosyl-heptosyl-kdo2-lipidA → CMP + H+ + kdo-phospho-heptosyl-phospho-heptosyl-heptosyl-kdo2-lipidA  (cytosol)

5. rhamnosyltransferase I (LPS core biosynthesis)
   4 H+ + dTDP-rhamnose + kdo-phospho-heptosyl-phospho-heptosyl-heptosyl-kdo2-lipidA → dTDP + inner core oligosaccharide lipid A  (cytosol)

6. glucosyltransferase I (LPS core synthesis)
   UDP-glucose + inner core oligosaccharide lipid A → UDP + 4 H+ + glucosyl-inner core oligosaccharide lipid A  (cytosol)

7. galactosyltransferase I (LPS core synthesis)
   UDP-glucose + glucosyl-inner core oligosaccharide lipid A → UDP + galactosyl-glucosyl-inner core oligosaccharide lipid A  (cytosol)

8. glucosyltransferase II (LPS core synthesis)
   UDP-glucose + galactosyl-glucosyl-inner core oligosaccharide lipid A → UDP + glucosyl-galactosyl-glucosyl-inner core oligosaccharide lipid A  (cytosol)

9. glucosyltransferase III (LPS core synthesis)
   UDP-glucose + glucosyl-galactosyl-glucosyl-inner core oligosaccharide lipid A → UDP + glucosyl-glucosyl-galactosyl-glucosyl-inner core oligosaccharide lipid A  (cytosol)

10. heptosyltransferase IV (LPS core synthesis)
   ADP-L-glycero-D-manno-heptose + glucosyl-glucosyl-galactosyl-glucosyl-inner core oligosaccharide lipid A → ADP + core oligosaccharide lipid A  (cytosol)